One subsystem of Roseibium_suaedae (AuReMe/HoloInteract), a genome-scale metabolic model of Roseibium suaedae: 11 reactions and 16 genes.

- D-sedoheptulose 7-phosphate + D-glyceraldehyde 3-phosphate ⇌ D-ribose 5-phosphate + D-xylulose 5-phosphate in the cytosol. transketolase, encoded by (BUA94_RS07845) or (BUA94_RS07855) or (BUA94_RS07275) or (BUA94_RS04165) or (BUA94_RS07280) or (BUA94_RS13010).
- D-ribose 5-phosphate ⇌ D-ribulose 5-phosphate in the cytosol. ribose-5-phosphate isomerase RpiA, encoded by BUA94_RS16340.
- D-ribulose 5-phosphate ⇌ D-xylulose 5-phosphate in the cytosol. ribulose-phosphate 3-epimerase, encoded by BUA94_RS09175.
- 2-phospho-D-glycerate ⇌ phosphoenolpyruvate + H2O in the cytosol. phosphopyruvate hydratase, encoded by BUA94_RS14035.
- H+ + phosphoenolpyruvate + ADP → pyruvate + ATP in the cytosol. pyruvate kinase, encoded by BUA94_RS13200.
- 2-phospho-D-glycerate ⇌ 3-phospho-D-glycerate in the cytosol. phosphoglycerate mutase, encoded by BUA94_RS00670.
- 3-phospho-D-glycerate + ATP ⇌ 3-phospho-D-glyceroyl phosphate + ADP in the cytosol. phosphoglycerate kinase, encoded by BUA94_RS13025.
- D-glyceraldehyde 3-phosphate + phosphate + NAD+ ⇌ H+ + 3-phospho-D-glyceroyl phosphate + NADH in the cytosol. type I glyceraldehyde-3-phosphate dehydrogenase, encoded by BUA94_RS13015.
- ATP + acetate ⇌ ADP + acetyl phosphate in the cytosol. acetate/propionate family kinase, encoded by BUA94_RS02015.
- D-glucopyranose + ATP → D-glucopyranose 6-phosphate + ADP + H+ in the cytosol. glucokinase, encoded by BUA94_RS01895.
- α-D-glucose 6-phosphate ⇌ β-D-fructofuranose 6-phosphate in the cytosol. glucose-6-phosphate isomerase, encoded by BUA94_RS09945.

Subsystem: Bifidobacterium shunt